Organism: Homo sapiens
Category: Metabolic

Summary
A triglyceride (TG, triacylglycerol, TAG, or triacylglyceride) is an ester derived from glycerol and three fatty acids. Triglycerides are the main constituents of body fat in humans and other animals, as well as vegetable fat. They are also present in the blood to enable the bidirectional transference of adipose fat and blood glucose from the liver, and are a major component of human skin oils. (Wikipedia) De novo biosynthesis of triglycerides is also known as the phosphatidic acid pathway, and it is mainly associated with the liver and adipose tissue. All membrane-localized enzymes are coloured dark green in the image. First, dihydroxyacetone phosphate (or glycerone phosphate) from glycolysis is used by the cytosolic enzyme glycerol-3-phosphate dehydrogenase [NAD(+)] to synthesize sn-glycerol 3-phosphate. Second, the mitochondrial outer membrane enzyme glycerol-3-phosphate acyltransferase esterifies an acyl-group to the sn-1 position of sn-glycerol 3-phosphate to form 1-acyl-sn-glycerol 3-phosphate (lysophosphatidic acid or LPA). The next three steps are localized to the endoplasmic reticulum membrane. The enzyme 1-acyl-sn-glycerol-3-phosphate acyltransferase converts LPA into phosphatidic acid (1,2-diacyl-sn-glycerol 3-phosphate) by esterifying an acyl-group to the sn-2 position of the glycerol backbone. Next, magnesium-dependent phosphatidate phosphatase catalyzes the conversion of phosphatidic acid into diacylglycerol. Last, the enzyme diacylglycerol O-acyltransferase synthesizes triacylglycerol from diacylglycerol and a fatty acyl-CoA.

Proteins
Glycerol-3-phosphate acyltransferase 1, mitochondrial (GPAM, Q9HCL2); Glycerol-3-phosphate dehydrogenase [NAD(+)], cytoplasmic (GPD1, P21695); 1-acyl-sn-glycerol-3-phosphate acyltransferase alpha (AGPAT1, Q99943); Diacylglycerol O-acyltransferase 1 (DGAT1, O75907); Phosphatidate phosphatase LPIN1 (LPIN1, Q14693)

Metabolites
Coenzyme A; DG(14:1(9Z)/18:0/0:0); Dihydroxyacetone phosphate; Glycerol 3-phosphate; Hydrogen Ion; LPA(14:1(9Z)/0:0); Meadoyl-CoA; Myristoleoyl-CoA; NAD; NADH; PA(14:1(9Z)/18:0); Phosphate; Stearoyl-CoA; TG(14:1(9Z)/18:0/20:3(5Z,8Z,11Z)); Water

Steps
1. NADH + Dihydroxyacetone phosphate + Hydrogen Ion => NAD + Glycerol 3-phosphate; enzyme: Glycerol-3-phosphate dehydrogenase [NAD(+)], cytoplasmic (GPD1)
2. Myristoleoyl-CoA + Glycerol 3-phosphate => Coenzyme A + LPA(14:1(9Z)/0:0); enzyme: Glycerol-3-phosphate acyltransferase 1, mitochondrial (GPAM)
3. Stearoyl-CoA + LPA(14:1(9Z)/0:0) => Coenzyme A + PA(14:1(9Z)/18:0); enzyme: 1-acyl-sn-glycerol-3-phosphate acyltransferase alpha (AGPAT1)
4. Water + PA(14:1(9Z)/18:0) => DG(14:1(9Z)/18:0/0:0) + Phosphate; enzyme: Phosphatidate phosphatase LPIN1 (LPIN1)
5. DG(14:1(9Z)/18:0/0:0) + Meadoyl-CoA => TG(14:1(9Z)/18:0/20:3(5Z,8Z,11Z)) + Coenzyme A; enzyme: Diacylglycerol O-acyltransferase 1 (DGAT1)

Linked pathways
Glycolysis via Dihydroxyacetone phosphate

References
PMID 18238778, PMID 21873652, PMID 16214399, PMID 8944226, PMID 24549054, PMID 7772607, PMID 14702039, PMID 17974005

Pathway: De Novo Triacylglycerol Biosynthesis TG(14:1(9Z)/18:0/20:3(5Z,8Z,11Z)) (SMP0020704, PW021579)